kappa-carrageenan degradation in an organism or community that the file does not name
Subsystem of metaCycRxns (SysBioChalmers/RAVEN), a genome-scale metabolic model of an organism or community that the file does not name. It holds 4 reactions.

1. glycosulfatase (RXN-12436)
   neocarratetraose 4-O-disulfate + H2O => neocarratetraose 4-O-sulfate + H+ + Sulfate
   Evidence: PMID 7215336

2. neo-carratetraose 4-O-monosulfate beta-hydrolase (RXN-12435)
   neocarratetraose 4-O-sulfate + H2O => 3,6-anhydro-alpha-D-galactopyranosyl-(1->3)-4-O-sulfo-D-galactose + neocarrabiose
   Evidence: PMID 7215336

3. RXN-12439
   3,6-anhydro-alpha-D-galactopyranosyl-(1->3)-4-O-sulfo-D-galactose + H2O => neocarrabiose + H+ + Sulfate
   Evidence: PMID 7215336

4. kappa-carrageenan 4-beta-D-glycanohydrolase (3.2.1.83-RXN), EC 3.2.1.83
   kappa-carrageenan + n WATER => n CPD-13445 + n CPD-13446